Pathway: Fatty acid biosynthesis - Corynebacterium glutamicum R
KEGG pathway cgt00061
Organism: Corynebacterium glutamicum R (Prokaryotes > Bacteria > Actinomycetota > Corynebacterium)
Derived from the reference map by orthology, which does not show that the pathway is active here.
Class: Metabolism > Lipid metabolism

## Fatty acid biosynthesis, elongation (module M00083, complete in this genome)
(1) Acetyl-[acyl-carrier protein] + Malonyl-[acyl-carrier protein] => Acetoacetyl-[acp]. Acetyl-[acyl-carrier protein] + Malonyl-[acyl-carrier protein] <=> Acetoacetyl-[acp] + CO2 + Acyl-carrier protein (R04355, EC 2.3.1.-). Catalysed by fatty acid synthase, bacteria type: cgR_2406, cgR_0950.
(2) Acetoacetyl-[acp] <=> (3R)-3-Hydroxybutanoyl-[acyl-carrier protein]. (3R)-3-Hydroxybutanoyl-[acyl-carrier protein] + NADP+ <=> Acetoacetyl-[acp] + NADPH + H+ (R04533, EC 1.1.1.100, 2.3.1.-). Catalysed by 3-oxoacyl-[acyl-carrier protein] reductase: cgR_0838, cgR_2297; fatty acid synthase, bacteria type: cgR_2406, cgR_0950.
(3) (3R)-3-Hydroxybutanoyl-[acyl-carrier protein] <=> But-2-enoyl-[acyl-carrier protein]. (3R)-3-Hydroxybutanoyl-[acyl-carrier protein] <=> But-2-enoyl-[acyl-carrier protein] + H2O (R04428, EC 2.3.1.-). Catalysed by fatty acid synthase, bacteria type: cgR_2406, cgR_0950.
(4) But-2-enoyl-[acyl-carrier protein] <=> Butyryl-[acp]. Butyryl-[acp] + NAD+ <=> But-2-enoyl-[acyl-carrier protein] + NADH + H+ (R04429, EC 2.3.1.-). Catalysed by fatty acid synthase, bacteria type: cgR_2406, cgR_0950.
(5) Butyryl-[acp] + Malonyl-[acyl-carrier protein] => 3-Oxohexanoyl-[acp]. Butyryl-[acp] + Malonyl-[acyl-carrier protein] <=> 3-Oxohexanoyl-[acp] + CO2 + Acyl-carrier protein (R04952, EC 2.3.1.-). Catalysed by fatty acid synthase, bacteria type: cgR_2406, cgR_0950.
(6) 3-Oxohexanoyl-[acp] <=> (3R)-3-Hydroxyhexanoyl-[acyl-carrier protein]. (3R)-3-Hydroxyhexanoyl-[acyl-carrier protein] + NADP+ <=> 3-Oxohexanoyl-[acp] + NADPH + H+ (R04953, EC 1.1.1.100, 2.3.1.-). Catalysed by 3-oxoacyl-[acyl-carrier protein] reductase: cgR_0838, cgR_2297; fatty acid synthase, bacteria type: cgR_2406, cgR_0950.
(7) (3R)-3-Hydroxyhexanoyl-[acyl-carrier protein] <=> trans-Hex-2-enoyl-[acp]. (3R)-3-Hydroxyhexanoyl-[acyl-carrier protein] <=> trans-Hex-2-enoyl-[acp] + H2O (R04954, EC 2.3.1.-). Catalysed by fatty acid synthase, bacteria type: cgR_2406, cgR_0950.
(8) trans-Hex-2-enoyl-[acp] <=> Hexanoyl-[acp]. Hexanoyl-[acp] + NAD+ <=> trans-Hex-2-enoyl-[acp] + NADH + H+ (R04955, EC 2.3.1.-). Catalysed by fatty acid synthase, bacteria type: cgR_2406, cgR_0950.
(9) Hexanoyl-[acp] + Malonyl-[acyl-carrier protein] => 3-Oxooctanoyl-[acp]. Hexanoyl-[acp] + Malonyl-[acyl-carrier protein] <=> 3-Oxooctanoyl-[acp] + CO2 + Acyl-carrier protein (R04957, EC 2.3.1.-). Catalysed by fatty acid synthase, bacteria type: cgR_2406, cgR_0950.
(10) 3-Oxooctanoyl-[acp] <=> (3R)-3-Hydroxyoctanoyl-[acyl-carrier protein]. (3R)-3-Hydroxyoctanoyl-[acyl-carrier protein] + NADP+ <=> 3-Oxooctanoyl-[acp] + NADPH + H+ (R04536, EC 1.1.1.100, 2.3.1.-). Catalysed by 3-oxoacyl-[acyl-carrier protein] reductase: cgR_0838, cgR_2297; fatty acid synthase, bacteria type: cgR_2406, cgR_0950.
(11) (3R)-3-Hydroxyoctanoyl-[acyl-carrier protein] <=> trans-Oct-2-enoyl-[acp]. (3R)-3-Hydroxyoctanoyl-[acyl-carrier protein] <=> trans-Oct-2-enoyl-[acp] + H2O (R04537, EC 2.3.1.-). Catalysed by fatty acid synthase, bacteria type: cgR_2406, cgR_0950.
(12) trans-Oct-2-enoyl-[acp] <=> Octanoyl-[acp]. Octanoyl-[acp] + NAD+ <=> trans-Oct-2-enoyl-[acp] + NADH + H+ (R04958, EC 2.3.1.-). Catalysed by fatty acid synthase, bacteria type: cgR_2406, cgR_0950.
(13) Octanoyl-[acp] + Malonyl-[acyl-carrier protein] => 3-Oxodecanoyl-[acp]. Octanoyl-[acp] + Malonyl-[acyl-carrier protein] <=> 3-Oxodecanoyl-[acp] + CO2 + Acyl-carrier protein (R04960, EC 2.3.1.-). Catalysed by fatty acid synthase, bacteria type: cgR_2406, cgR_0950.
(14) 3-Oxodecanoyl-[acp] <=> (3R)-3-Hydroxydecanoyl-[acyl-carrier protein]. (3R)-3-Hydroxydecanoyl-[acyl-carrier protein] + NADP+ <=> 3-Oxodecanoyl-[acp] + NADPH (R04534, EC 1.1.1.100, 2.3.1.-). Catalysed by 3-oxoacyl-[acyl-carrier protein] reductase: cgR_0838, cgR_2297; fatty acid synthase, bacteria type: cgR_2406, cgR_0950.
(15) (3R)-3-Hydroxydecanoyl-[acyl-carrier protein] <=> trans-Dec-2-enoyl-[acp]. (3R)-3-Hydroxydecanoyl-[acyl-carrier protein] <=> trans-Dec-2-enoyl-[acp] + H2O (R04535, EC 2.3.1.-). Catalysed by fatty acid synthase, bacteria type: cgR_2406, cgR_0950.
(16) trans-Dec-2-enoyl-[acp] <=> Decanoyl-[acp]. Decanoyl-[acp] + NAD+ <=> trans-Dec-2-enoyl-[acp] + NADH + H+ (R04961, EC 2.3.1.-). Catalysed by fatty acid synthase, bacteria type: cgR_2406, cgR_0950.
(17) Decanoyl-[acp] + Malonyl-[acyl-carrier protein] => 3-Oxododecanoyl-[acp]. Decanoyl-[acp] + Malonyl-[acyl-carrier protein] <=> 3-Oxododecanoyl-[acp] + CO2 + Acyl-carrier protein (R04963, EC 2.3.1.-). Catalysed by fatty acid synthase, bacteria type: cgR_2406, cgR_0950.
(18) 3-Oxododecanoyl-[acp] <=> (3R)-3-Hydroxydodecanoyl-[acyl-carrier protein]. (3R)-3-Hydroxydodecanoyl-[acyl-carrier protein] + NADP+ <=> 3-Oxododecanoyl-[acp] + NADPH + H+ (R04964, EC 1.1.1.100, 2.3.1.-). Catalysed by 3-oxoacyl-[acyl-carrier protein] reductase: cgR_0838, cgR_2297; fatty acid synthase, bacteria type: cgR_2406, cgR_0950.
(19) (3R)-3-Hydroxydodecanoyl-[acyl-carrier protein] <=> trans-Dodec-2-enoyl-[acp]. (3R)-3-Hydroxydodecanoyl-[acyl-carrier protein] <=> trans-Dodec-2-enoyl-[acp] + H2O (R04965, EC 2.3.1.-). Catalysed by fatty acid synthase, bacteria type: cgR_2406, cgR_0950.
(20) trans-Dodec-2-enoyl-[acp] <=> Dodecanoyl-[acyl-carrier protein]. Dodecanoyl-[acyl-carrier protein] + NAD+ <=> trans-Dodec-2-enoyl-[acp] + NADH + H+ (R04724, EC 2.3.1.-). Catalysed by fatty acid synthase, bacteria type: cgR_2406, cgR_0950.
(21) Dodecanoyl-[acyl-carrier protein] + Malonyl-[acyl-carrier protein] => 3-Oxotetradecanoyl-[acp]. Dodecanoyl-[acyl-carrier protein] + Malonyl-[acyl-carrier protein] <=> 3-Oxotetradecanoyl-[acp] + CO2 + Acyl-carrier protein (R04726, EC 2.3.1.-). Catalysed by fatty acid synthase, bacteria type: cgR_2406, cgR_0950.
(22) 3-Oxotetradecanoyl-[acp] <=> (3R)-3-Hydroxytetradecanoyl-[acyl-carrier protein]. (3R)-3-Hydroxytetradecanoyl-[acyl-carrier protein] + NADP+ <=> 3-Oxotetradecanoyl-[acp] + NADPH + H+ (R04566, EC 1.1.1.100, 2.3.1.-). Catalysed by 3-oxoacyl-[acyl-carrier protein] reductase: cgR_0838, cgR_2297; fatty acid synthase, bacteria type: cgR_2406, cgR_0950.
(23) (3R)-3-Hydroxytetradecanoyl-[acyl-carrier protein] <=> trans-Tetradec-2-enoyl-[acp]. (3R)-3-Hydroxytetradecanoyl-[acyl-carrier protein] <=> trans-Tetradec-2-enoyl-[acp] + H2O (R04568, EC 2.3.1.-). Catalysed by fatty acid synthase, bacteria type: cgR_2406, cgR_0950.
(24) trans-Tetradec-2-enoyl-[acp] <=> Tetradecanoyl-[acp]. Tetradecanoyl-[acp] + NAD+ <=> trans-Tetradec-2-enoyl-[acp] + NADH + H+ (R04966, EC 2.3.1.-). Catalysed by fatty acid synthase, bacteria type: cgR_2406, cgR_0950.
(25) Tetradecanoyl-[acp] + Malonyl-[acyl-carrier protein] => 3-Oxohexadecanoyl-[acp]. Tetradecanoyl-[acp] + Malonyl-[acyl-carrier protein] <=> 3-Oxohexadecanoyl-[acp] + CO2 + Acyl-carrier protein (R04968, EC 2.3.1.-). Catalysed by fatty acid synthase, bacteria type: cgR_2406, cgR_0950.
(26) 3-Oxohexadecanoyl-[acp] <=> (3R)-3-Hydroxypalmitoyl-[acyl-carrier protein]. (3R)-3-Hydroxypalmitoyl-[acyl-carrier protein] + NADP+ <=> 3-Oxohexadecanoyl-[acp] + NADPH + H+ (R04543, EC 1.1.1.100, 2.3.1.-). Catalysed by 3-oxoacyl-[acyl-carrier protein] reductase: cgR_0838, cgR_2297; fatty acid synthase, bacteria type: cgR_2406, cgR_0950.
(27) (3R)-3-Hydroxypalmitoyl-[acyl-carrier protein] <=> trans-Hexadec-2-enoyl-[acp]. (3R)-3-Hydroxypalmitoyl-[acyl-carrier protein] <=> trans-Hexadec-2-enoyl-[acp] + H2O (R04544, EC 2.3.1.-). Catalysed by fatty acid synthase, bacteria type: cgR_2406, cgR_0950.
(28) trans-Hexadec-2-enoyl-[acp] <=> Hexadecanoyl-[acp]. Hexadecanoyl-[acp] + NAD+ <=> trans-Hexadec-2-enoyl-[acp] + NADH + H+ (R04969, EC 2.3.1.-). Catalysed by fatty acid synthase, bacteria type: cgR_2406, cgR_0950.

## Fatty acid biosynthesis, initiation (module M00082, partly present)
(1) Acetyl-CoA <=> Malonyl-CoA. ATP + Acetyl-CoA + HCO3- <=> ADP + Orthophosphate + Malonyl-CoA (R00742, EC 6.4.1.2). Catalysed by acetyl-CoA/propionyl-CoA/long-chain acyl-CoA carboxylase, biotin carboxylase, biotin carboxyl carrier protein: cgR_0820.
(2) Malonyl-CoA => Malonyl-[acyl-carrier protein]. Malonyl-CoA + Acyl-carrier protein <=> CoA + Malonyl-[acyl-carrier protein] (R01626, EC 2.3.1.-). Catalysed by fatty acid synthase, bacteria type: cgR_2406, cgR_0950.
(3) From the substrate of step 1: Acetyl-CoA => Acetyl-[acyl-carrier protein]. Acetyl-CoA + Acyl-carrier protein <=> CoA + Acetyl-[acyl-carrier protein] (R01624, EC 2.3.1.-). Catalysed by fatty acid synthase, bacteria type: cgR_2406, cgR_0950.
(4) Acetyl-[acyl-carrier protein] + Malonyl-[acyl-carrier protein] => Acetoacetyl-[acp]. Reaction R04355 (cgR_2406, cgR_0950), as in step 1 of module M00083.

## Further reactions
Hexadecanoic acid => Palmitoyl-CoA. ATP + Hexadecanoic acid + CoA <=> AMP + Palmitoyl-CoA + Diphosphate (R01280, EC 6.2.1.3). Catalysed by long-chain-fatty-acid---CoA ligase: cgR_0472, cgR_2168.
3-Oxoacyl-[acyl-carrier protein] <=> (3R)-3-Hydroxyacyl-[acyl-carrier protein]. (3R)-3-Hydroxyacyl-[acyl-carrier protein] + NADP+ <=> 3-Oxoacyl-[acyl-carrier protein] + NADPH + H+ (R02767, EC 1.1.1.100). Catalysed by 3-oxoacyl-[acyl-carrier protein] reductase: cgR_0838, cgR_2297.
Hexadecanoyl-[acp] + Malonyl-[acyl-carrier protein] => 3-Oxostearoyl-[acp]. Hexadecanoyl-[acp] + Malonyl-[acyl-carrier protein] <=> 3-Oxostearoyl-[acp] + Acyl-carrier protein + CO2 (R07762, EC 2.3.1.-). Catalysed by fatty acid synthase, bacteria type: cgR_2406, cgR_0950.
3-Oxostearoyl-[acp] <=> (3R)-3-Hydroxyoctadecanoyl-[acyl-carrier protein]. 3-Oxostearoyl-[acp] + NADPH + H+ <=> (3R)-3-Hydroxyoctadecanoyl-[acyl-carrier protein] + NADP+ (R07763, EC 1.1.1.100, 2.3.1.-). Catalysed by 3-oxoacyl-[acyl-carrier protein] reductase: cgR_0838, cgR_2297; fatty acid synthase, bacteria type: cgR_2406, cgR_0950.
(3R)-3-Hydroxyoctadecanoyl-[acyl-carrier protein] <=> (2E)-Octadecenoyl-[acp]. (3R)-3-Hydroxyoctadecanoyl-[acyl-carrier protein] <=> (2E)-Octadecenoyl-[acp] + H2O (R07764, EC 2.3.1.-). Catalysed by fatty acid synthase, bacteria type: cgR_2406, cgR_0950.
(2E)-Octadecenoyl-[acp] <=> Octadecanoyl-[acyl-carrier protein]. (2E)-Octadecenoyl-[acp] + NADH + H+ <=> Octadecanoyl-[acyl-carrier protein] + NAD+ (R07765, EC 2.3.1.-). Catalysed by fatty acid synthase, bacteria type: cgR_2406, cgR_0950.
Hexadecanoyl-[acp] => Palmitoyl-CoA. Hexadecanoyl-[acp] + CoA <=> Palmitoyl-CoA + Acyl-carrier protein (R10700, EC 2.3.1.-). Catalysed by fatty acid synthase, bacteria type: cgR_2406, cgR_0950.
Long-chain fatty acid => Long-chain acyl-CoA. ATP + Long-chain fatty acid + CoA <=> AMP + Diphosphate + Long-chain acyl-CoA (R00390, EC 6.2.1.3). Catalysed by long-chain-fatty-acid---CoA ligase: cgR_0472, cgR_2168.
Malonyl-CoA + Acetyl-CoA => Long-chain acyl-CoA. Acetyl-CoA + n Malonyl-CoA + n NADPH + n NADH + 2n H+ <=> Long-chain acyl-CoA + n CoA + n CO2 + n NADP+ + n NAD+ + n H2O (R12328, EC 2.3.1.-). Catalysed by fatty acid synthase, bacteria type: cgR_2406, cgR_0950.

## Other genes on the map
cgR_2127: hypothetical protein [K02078]

## Modules complete in this genome
beta-Oxidation, acyl-CoA synthesis (M00086)
Fatty acid biosynthesis, elongation (M00083)
